# Biosynthesis of secondary metabolites - Campylobacter hyointestinalis (part 1 of 2)
KEGG pathway chyo01110
Organism: Campylobacter hyointestinalis (Prokaryotes > Bacteria > Campylobacterota > Campylobacter)
Derived from the reference map by orthology, which does not show that the pathway is active here.
Class: Pathway map

[Valine/isoleucine biosynthesis, pyruvate => valine / 2-oxobutanoate => isoleucine (module M00019, complete in this genome)]
(1) Pyruvate <=> (S)-2-Acetolactate. (S)-2-Acetolactate + CO2 <=> 2 Pyruvate (R00226, EC 2.2.1.6). Catalysed by acetolactate synthase I/II/III large subunit: ilvI (CHH_0751); acetolactate synthase I/III small subunit: ilvH (CHH_0752).
(2) (S)-2-Acetolactate <=> 3-Hydroxy-3-methyl-2-oxobutanoic acid (R05071, EC 1.1.1.86). Catalysed by ketol-acid reductoisomerase: ilvC (CHH_0633).
(3) 3-Hydroxy-3-methyl-2-oxobutanoic acid <=> (R)-2,3-Dihydroxy-3-methylbutanoate. (R)-2,3-Dihydroxy-3-methylbutanoate + NADP+ <=> 3-Hydroxy-3-methyl-2-oxobutanoic acid + NADPH + H+ (R04440, EC 1.1.1.86). Catalysed by ketol-acid reductoisomerase: ilvC.
Alternative to steps 2-3: (S)-2-Acetolactate => (R)-2,3-Dihydroxy-3-methylbutanoate. (R)-2,3-Dihydroxy-3-methylbutanoate + NADP+ <=> (S)-2-Acetolactate + NADPH + H+ (R04439, EC 1.1.1.86). Catalysed by ketol-acid reductoisomerase: ilvC.
(4) (R)-2,3-Dihydroxy-3-methylbutanoate <=> 3-Methyl-2-oxobutanoic acid. (R)-2,3-Dihydroxy-3-methylbutanoate <=> 3-Methyl-2-oxobutanoic acid + H2O (R04441, EC 4.2.1.9). Catalysed by dihydroxy-acid dehydratase: ilvD (CHH_1734).
(5) 3-Methyl-2-oxobutanoic acid <=> L-Valine. L-Valine + 2-Oxoglutarate <=> 3-Methyl-2-oxobutanoic acid + L-Glutamate (R01214, EC 2.6.1.42). Catalysed by branched-chain amino acid aminotransferase: ilvE (CHH_0297).
(6) New starting compound: 2-Oxobutanoate <=> (S)-2-Aceto-2-hydroxybutanoate. Pyruvate + 2-Oxobutanoate <=> (S)-2-Aceto-2-hydroxybutanoate + CO2 (R08648, EC 2.2.1.6). Catalysed by acetolactate synthase I/II/III large subunit: ilvI; acetolactate synthase I/III small subunit: ilvH.
(7) (S)-2-Aceto-2-hydroxybutanoate <=> (R)-3-Hydroxy-3-methyl-2-oxopentanoate (R05069, EC 1.1.1.86). Catalysed by ketol-acid reductoisomerase: ilvC.
(8) (R)-3-Hydroxy-3-methyl-2-oxopentanoate <=> (R)-2,3-Dihydroxy-3-methylpentanoate. (R)-2,3-Dihydroxy-3-methylpentanoate + NADP+ <=> (R)-3-Hydroxy-3-methyl-2-oxopentanoate + NADPH + H+ (R05068, EC 1.1.1.86). Catalysed by ketol-acid reductoisomerase: ilvC.
(9) (R)-2,3-Dihydroxy-3-methylpentanoate <=> (S)-3-Methyl-2-oxopentanoic acid. (R)-2,3-Dihydroxy-3-methylpentanoate <=> (S)-3-Methyl-2-oxopentanoic acid + H2O (R05070, EC 4.2.1.9). Catalysed by dihydroxy-acid dehydratase: ilvD.
(10) (S)-3-Methyl-2-oxopentanoic acid <=> L-Isoleucine. L-Isoleucine + 2-Oxoglutarate <=> (S)-3-Methyl-2-oxopentanoic acid + L-Glutamate (R02199, EC 2.6.1.42). Catalysed by branched-chain amino acid aminotransferase: ilvE.

[Histidine biosynthesis, PRPP => histidine (module M00026, complete in this genome)]
(1) 5-Phospho-alpha-D-ribose 1-diphosphate <=> 1-(5-Phospho-D-ribosyl)-ATP. 1-(5-Phospho-D-ribosyl)-ATP + Diphosphate <=> ATP + 5-Phospho-alpha-D-ribose 1-diphosphate (R01071, EC 2.4.2.17). Catalysed by ATP phosphoribosyltransferase: hisG(S) (CHH_0609).
(2) 1-(5-Phospho-D-ribosyl)-ATP <=> Phosphoribosyl-AMP. 1-(5-Phospho-D-ribosyl)-ATP + H2O <=> Phosphoribosyl-AMP + Diphosphate (R04035, EC 3.6.1.31). Catalysed by phosphoribosyl-AMP cyclohydrolase / phosphoribosyl-ATP pyrophosphohydrolase: hisIE (CHH_0295).
(3) Phosphoribosyl-AMP <=> 5-(5-Phospho-D-ribosylaminoformimino)-1-(5-phosphoribosyl)-imidazole-4-carboxamide. Phosphoribosyl-AMP + H2O <=> 5-(5-Phospho-D-ribosylaminoformimino)-1-(5-phosphoribosyl)-imidazole-4-carboxamide (R04037, EC 3.5.4.19). Catalysed by phosphoribosyl-AMP cyclohydrolase / phosphoribosyl-ATP pyrophosphohydrolase: hisIE.
(4) 5-(5-Phospho-D-ribosylaminoformimino)-1-(5-phosphoribosyl)-imidazole-4-carboxamide <=> N-(5'-Phospho-D-1'-ribulosylformimino)-5-amino-1-(5''-phospho-D-ribosyl)-4-imidazolecarboxamide (R04640, EC 5.3.1.16). Catalysed by phosphoribosylformimino-5-aminoimidazole carboxamide ribotide isomerase: hisA (CHH_1356).
(5) N-(5'-Phospho-D-1'-ribulosylformimino)-5-amino-1-(5''-phospho-D-ribosyl)-4-imidazolecarboxamide <=> D-erythro-1-(Imidazol-4-yl)glycerol 3-phosphate. N-(5'-Phospho-D-1'-ribulosylformimino)-5-amino-1-(5''-phospho-D-ribosyl)-4-imidazolecarboxamide + L-Glutamine <=> D-erythro-1-(Imidazol-4-yl)glycerol 3-phosphate + 1-(5'-Phosphoribosyl)-5-amino-4-imidazolecarboxamide + L-Glutamate (R04558, EC 4.3.2.10). Catalysed by imidazole glycerol-phosphate synthase subunit HisF: hisF (CHH_1803); imidazole glycerol-phosphate synthase subunit HisH: hisH (CHH_1357).
(6) D-erythro-1-(Imidazol-4-yl)glycerol 3-phosphate <=> 3-(Imidazol-4-yl)-2-oxopropyl phosphate. D-erythro-1-(Imidazol-4-yl)glycerol 3-phosphate <=> 3-(Imidazol-4-yl)-2-oxopropyl phosphate + H2O (R03457, EC 4.2.1.19). Catalysed by imidazoleglycerol-phosphate dehydratase: hisB (CHH_0575).
(7) 3-(Imidazol-4-yl)-2-oxopropyl phosphate <=> L-Histidinol phosphate. L-Histidinol phosphate + 2-Oxoglutarate <=> 3-(Imidazol-4-yl)-2-oxopropyl phosphate + L-Glutamate (R03243, EC 2.6.1.9). Catalysed by histidinol-phosphate aminotransferase: hisC (CHH_0261).
(8) L-Histidinol phosphate <=> L-Histidinol. L-Histidinol phosphate + H2O <=> L-Histidinol + Orthophosphate (R03013, EC 3.1.3.15). Catalysed by histidinol-phosphatase (PHP family): hisJ (CHH_1128).
(9) L-Histidinol <=> L-Histidinal. L-Histidinol + NAD+ <=> L-Histidinal + NADH + H+ (R03012, EC 1.1.1.23). Catalysed by histidinol dehydrogenase: hisD (CHH_1180).
(10) L-Histidinal <=> L-Histidine. L-Histidinal + H2O + NAD+ <=> L-Histidine + NADH + H+ (R01163, EC 1.1.1.23). Catalysed by histidinol dehydrogenase: hisD.

[Heme biosynthesis, plants and bacteria, glutamate => heme (module M00121, complete in this genome)]
(1) L-Glutamate <=> L-Glutamyl-tRNA(Glu). tRNA(Glu) + L-Glutamate + ATP <=> L-Glutamyl-tRNA(Glu) + Diphosphate + AMP (R05578, EC 6.1.1.17). Catalysed by glutamyl-tRNA synthetase: gltX2 (CHH_1606).
(2) L-Glutamyl-tRNA(Glu) <=> (S)-4-Amino-5-oxopentanoate. L-Glutamyl-tRNA(Glu) + NADPH + H+ <=> (S)-4-Amino-5-oxopentanoate + tRNA(Glu) + NADP+ (R04109, EC 1.2.1.70). Catalysed by glutamyl-tRNA reductase: hemA (CHH_0863).
(3) (S)-4-Amino-5-oxopentanoate <=> 5-Aminolevulinate. 5-Aminolevulinate <=> (S)-4-Amino-5-oxopentanoate (R02272, EC 5.4.3.8). Catalysed by glutamate-1-semialdehyde 2,1-aminomutase: hemL (CHH_0588).
(4) 5-Aminolevulinate <=> Porphobilinogen. 2 5-Aminolevulinate <=> Porphobilinogen + 2 H2O (R00036, EC 4.2.1.24). Catalysed by porphobilinogen synthase: hemB (CHH_1620).
(5) Porphobilinogen <=> Hydroxymethylbilane. 4 Porphobilinogen + H2O <=> Hydroxymethylbilane + 4 Ammonia (R00084, EC 2.5.1.61). Catalysed by hydroxymethylbilane synthase: hemC (CHH_0866).
(6) Hydroxymethylbilane <=> Uroporphyrinogen III. Hydroxymethylbilane <=> Uroporphyrinogen III + H2O (R03165, EC 4.2.1.75). Catalysed by uroporphyrinogen-III synthase: hemD (CHH_1271).
(7) Uroporphyrinogen III <=> Coproporphyrinogen III. Uroporphyrinogen III <=> Coproporphyrinogen III + 4 CO2 (R03197, EC 4.1.1.37). Catalysed by uroporphyrinogen decarboxylase: hemE (CHH_1498).
(8) Coproporphyrinogen III <=> Protoporphyrinogen IX. Coproporphyrinogen III + 2 S-Adenosyl-L-methionine <=> Protoporphyrinogen IX + 2 CO2 + 2 L-Methionine + 2 5'-Deoxyadenosine (R06895, EC 1.3.98.3). Catalysed by oxygen-independent coproporphyrinogen III oxidase: hemN2 (CHH_1617).
(9) Protoporphyrinogen IX => Protoporphyrin. Protoporphyrinogen IX + 3 Acceptor <=> Protoporphyrin + 3 Reduced acceptor (R12605, EC 1.3.99.-). Catalysed by protoporphyrinogen IX oxidase: CHH_1694.
(10) Protoporphyrin <=> Heme. Protoporphyrin + Fe2+ <=> Heme + 2 H+ (R00310, EC 4.98.1.1). Catalysed by protoporphyrin/coproporphyrin ferrochelatase: hemH (CHH_1095).

[Shikimate pathway, phosphoenolpyruvate + erythrose-4P => chorismate (module M00022, complete in this genome)]
(1) Phosphoenolpyruvate + D-Erythrose 4-phosphate <=> 2-Dehydro-3-deoxy-D-arabino-heptonate 7-phosphate. Phosphoenolpyruvate + D-Erythrose 4-phosphate + H2O <=> 2-Dehydro-3-deoxy-D-arabino-heptonate 7-phosphate + Orthophosphate (R01826, EC 2.5.1.54). Catalysed by 3-deoxy-7-phosphoheptulonate synthase: aroG (CHH_1030).
(2) 2-Dehydro-3-deoxy-D-arabino-heptonate 7-phosphate <=> 3-Dehydroquinate. 2-Dehydro-3-deoxy-D-arabino-heptonate 7-phosphate <=> 3-Dehydroquinate + Orthophosphate (R03083, EC 4.2.3.4). Catalysed by 3-dehydroquinate synthase: aroB (CHH_0965).
(3) 3-Dehydroquinate <=> 3-Dehydroshikimate. 3-Dehydroquinate <=> 3-Dehydroshikimate + H2O (R03084, EC 4.2.1.10). Catalysed by 3-dehydroquinate dehydratase II: aroD (CHH_1543).
(4) 3-Dehydroshikimate <=> Shikimate. Shikimate + NADP+ <=> 3-Dehydroshikimate + NADPH + H+ (R02413, EC 1.1.1.25). Catalysed by shikimate dehydrogenase: aroE (CHH_0622).
(5) Shikimate <=> Shikimate 3-phosphate. ATP + Shikimate <=> ADP + Shikimate 3-phosphate (R02412, EC 2.7.1.71). Catalysed by shikimate kinase: aroK (CHH_1346).
(6) Shikimate 3-phosphate <=> 5-O-(1-Carboxyvinyl)-3-phosphoshikimate. Phosphoenolpyruvate + Shikimate 3-phosphate <=> Orthophosphate + 5-O-(1-Carboxyvinyl)-3-phosphoshikimate (R03460, EC 2.5.1.19). Catalysed by 3-phosphoshikimate 1-carboxyvinyltransferase: aroA (CHH_1261).
(7) 5-O-(1-Carboxyvinyl)-3-phosphoshikimate <=> Chorismate. 5-O-(1-Carboxyvinyl)-3-phosphoshikimate <=> Chorismate + Orthophosphate (R01714, EC 4.2.3.5). Catalysed by chorismate synthase: aroC (CHH_1720).

[Tryptophan biosynthesis, chorismate => tryptophan (module M00023, complete in this genome)]
(1) Chorismate <=> Anthranilate. Chorismate + Ammonia <=> Anthranilate + Pyruvate + H2O (R00985, EC 4.1.3.27). Catalysed by anthranilate synthase component I: trpE (CHH_1462); anthranilate synthase/phosphoribosyltransferase: trpDG (CHH_1461). Alternatively: Chorismate + L-Glutamine <=> Anthranilate + Pyruvate + L-Glutamate (R00986, EC 4.1.3.27). Catalysed by anthranilate synthase component I: trpE; anthranilate synthase/phosphoribosyltransferase: trpDG.
(2) Anthranilate <=> N-(5-Phospho-D-ribosyl)anthranilate. N-(5-Phospho-D-ribosyl)anthranilate + Diphosphate <=> Anthranilate + 5-Phospho-alpha-D-ribose 1-diphosphate (R01073, EC 2.4.2.18). Catalysed by anthranilate synthase/phosphoribosyltransferase: trpDG.
(3) N-(5-Phospho-D-ribosyl)anthranilate <=> 1-(2-Carboxyphenylamino)-1-deoxy-D-ribulose 5-phosphate (R03509, EC 5.3.1.24). Catalysed by phosphoribosylanthranilate isomerase: trpF (CHH_1460).
(4) 1-(2-Carboxyphenylamino)-1-deoxy-D-ribulose 5-phosphate <=> Indoleglycerol phosphate. 1-(2-Carboxyphenylamino)-1-deoxy-D-ribulose 5-phosphate <=> Indoleglycerol phosphate + CO2 + H2O (R03508, EC 4.1.1.48). Catalysed by indole-3-glycerol phosphate synthase: trpC (CHH_0844).
(5) Indoleglycerol phosphate <=> L-Tryptophan. L-Serine + Indoleglycerol phosphate <=> L-Tryptophan + D-Glyceraldehyde 3-phosphate + H2O (R02722, EC 4.2.1.20). Catalysed by tryptophan synthase alpha chain: trpA (CHH_1458); tryptophan synthase beta chain: trpB (CHH_1459).

[Threonine biosynthesis, aspartate => homoserine => threonine (module M00018, complete in this genome)]
(1) L-Aspartate <=> 4-Phospho-L-aspartate. ATP + L-Aspartate <=> ADP + 4-Phospho-L-aspartate (R00480, EC 2.7.2.4). Catalysed by aspartate kinase: lysC (CHH_0644).
(2) 4-Phospho-L-aspartate <=> L-Aspartate 4-semialdehyde. L-Aspartate 4-semialdehyde + Orthophosphate + NADP+ <=> 4-Phospho-L-aspartate + NADPH + H+ (R02291, EC 1.2.1.11). Catalysed by aspartate-semialdehyde dehydrogenase: asd (CHH_1500).
(3) L-Aspartate 4-semialdehyde <=> L-Homoserine. L-Homoserine + NAD+ <=> L-Aspartate 4-semialdehyde + NADH + H+ (R01773, EC 1.1.1.3). Catalysed by homoserine dehydrogenase: hom (CHH_0286). Alternatively: L-Homoserine + NADP+ <=> L-Aspartate 4-semialdehyde + NADPH + H+ (R01775, EC 1.1.1.3). Catalysed by homoserine dehydrogenase: hom.
(4) L-Homoserine <=> O-Phospho-L-homoserine. ATP + L-Homoserine <=> ADP + O-Phospho-L-homoserine (R01771, EC 2.7.1.39). Catalysed by homoserine kinase: thrB (CHH_1531).
(5) O-Phospho-L-homoserine <=> L-Threonine. O-Phospho-L-homoserine + H2O <=> L-Threonine + Orthophosphate (R01466, EC 4.2.3.1). Catalysed by threonine synthase: thrC (CHH_0674).

[Leucine biosynthesis, 2-oxoisovalerate => 2-oxoisocaproate (module M00432, complete in this genome)]
(1) 3-Methyl-2-oxobutanoic acid + Acetyl-CoA <=> alpha-Isopropylmalate. alpha-Isopropylmalate + CoA <=> Acetyl-CoA + 3-Methyl-2-oxobutanoic acid + H2O (R01213, EC 2.3.3.13). Catalysed by 2-isopropylmalate synthase: CHH_0865, leuA (CHH_1350).
(2) alpha-Isopropylmalate <=> (2R,3S)-3-Isopropylmalate. alpha-Isopropylmalate <=> 2-Isopropylmaleate + H2O (R03968, EC 4.2.1.33). Catalysed by 3-isopropylmalate/(R)-2-methylmalate dehydratase large subunit: leuC (CHH_0183); 3-isopropylmalate/(R)-2-methylmalate dehydratase small subunit: leuD (CHH_0883). Then: (2R,3S)-3-Isopropylmalate <=> 2-Isopropylmaleate + H2O (R04001, EC 4.2.1.33). Catalysed by 3-isopropylmalate/(R)-2-methylmalate dehydratase large subunit: leuC; 3-isopropylmalate/(R)-2-methylmalate dehydratase small subunit: leuD.
(3) (2R,3S)-3-Isopropylmalate => 4-Methyl-2-oxopentanoate. (2R,3S)-3-Isopropylmalate + NAD+ <=> (2S)-2-Isopropyl-3-oxosuccinate + NADH + H+ (R04426, EC 1.1.1.85). Catalysed by 3-isopropylmalate dehydrogenase: leuB (CHH_0884). Then: 4-Methyl-2-oxopentanoate + CO2 <=> (2S)-2-Isopropyl-3-oxosuccinate (R01652). Non-enzymatic.

[Cysteine biosynthesis, serine => cysteine (module M00021, complete in this genome)]
(1) L-Serine <=> O-Acetyl-L-serine. L-Serine + Acetyl-CoA <=> O-Acetyl-L-serine + CoA (R00586, EC 2.3.1.30). Catalysed by serine O-acetyltransferase: CHH_0023, cysE (CHH_0958).
(2) O-Acetyl-L-serine + Hydrogen sulfide <=> L-Cysteine. O-Acetyl-L-serine + Hydrogen sulfide <=> L-Cysteine + Acetate (R00897, EC 2.5.1.47). Catalysed by cysteine synthase: cysK (CHH_0791).

[Riboflavin biosynthesis, plants and bacteria, GTP => riboflavin/FMN/FAD (module M00125, partly present)]
(1) GTP <=> 2,5-Diamino-6-(5-phospho-D-ribosylamino)pyrimidin-4(3H)-one. GTP + 4 H2O <=> Formate + 2,5-Diamino-6-(5-phospho-D-ribosylamino)pyrimidin-4(3H)-one + 2 Orthophosphate (R00425, EC 3.5.4.25). Catalysed by GTP cyclohydrolase II: ribA (CHH_1621); 3,4-dihydroxy 2-butanone 4-phosphate synthase / GTP cyclohydrolase II: ribAB (CHH_0904).
(2) 2,5-Diamino-6-(5-phospho-D-ribosylamino)pyrimidin-4(3H)-one <=> 5-Amino-6-(5'-phosphoribosylamino)uracil. 2,5-Diamino-6-(5-phospho-D-ribosylamino)pyrimidin-4(3H)-one + H2O <=> 5-Amino-6-(5'-phosphoribosylamino)uracil + Ammonia (R03459, EC 3.5.4.26). Catalysed by diaminohydroxyphosphoribosylaminopyrimidine deaminase / 5-amino-6-(5-phosphoribosylamino)uracil reductase: ribD (CHH_1525).
(3) 5-Amino-6-(5'-phosphoribosylamino)uracil <=> 5-Amino-6-(5'-phospho-D-ribitylamino)uracil. 5-Amino-6-(5'-phospho-D-ribitylamino)uracil + NADP+ <=> 5-Amino-6-(5'-phosphoribosylamino)uracil + NADPH + H+ (R03458, EC 1.1.1.193). Catalysed by diaminohydroxyphosphoribosylaminopyrimidine deaminase / 5-amino-6-(5-phosphoribosylamino)uracil reductase: ribD.
(4) 5-Amino-6-(5'-phospho-D-ribitylamino)uracil <=> 5-Amino-6-(1-D-ribitylamino)uracil. Reaction R07280. No gene is listed for this step.
(5) New starting compound: D-Ribulose 5-phosphate <=> L-3,4-Dihydroxybutan-2-one 4-phosphate. D-Ribulose 5-phosphate <=> L-3,4-Dihydroxybutan-2-one 4-phosphate + Formate (R07281, EC 4.1.99.12). Catalysed by 3,4-dihydroxy 2-butanone 4-phosphate synthase / GTP cyclohydrolase II: ribAB.
(6) 5-Amino-6-(1-D-ribitylamino)uracil + L-3,4-Dihydroxybutan-2-one 4-phosphate <=> 6,7-Dimethyl-8-(D-ribityl)lumazine. 5-Amino-6-(1-D-ribitylamino)uracil + L-3,4-Dihydroxybutan-2-one 4-phosphate <=> 6,7-Dimethyl-8-(D-ribityl)lumazine + 2 H2O + Orthophosphate (R04457, EC 2.5.1.78). Catalysed by 6,7-dimethyl-8-ribityllumazine synthase: ribH (CHH_1340).
(7) 6,7-Dimethyl-8-(D-ribityl)lumazine <=> Riboflavin. 2 6,7-Dimethyl-8-(D-ribityl)lumazine <=> Riboflavin + 5-Amino-6-(1-D-ribitylamino)uracil (R00066, EC 2.5.1.9). Catalysed by riboflavin synthase: ribE (CHH_0316).
(8) Riboflavin <=> FMN. ATP + Riboflavin <=> ADP + FMN (R00549, EC 2.7.1.26). Catalysed by riboflavin kinase / FMN adenylyltransferase: ribF (CHH_0650).
(9) FMN <=> FAD. ATP + FMN <=> Diphosphate + FAD (R00161, EC 2.7.7.2). Catalysed by riboflavin kinase / FMN adenylyltransferase: ribF.

[C5 isoprenoid biosynthesis, non-mevalonate pathway (module M00096, partly present)]
(1) D-Glyceraldehyde 3-phosphate + Pyruvate <=> 1-Deoxy-D-xylulose 5-phosphate. Pyruvate + D-Glyceraldehyde 3-phosphate <=> 1-Deoxy-D-xylulose 5-phosphate + CO2 (R05636, EC 2.2.1.7). Catalysed by 1-deoxy-D-xylulose-5-phosphate synthase: dxs (CHH_0257).
(2) 1-Deoxy-D-xylulose 5-phosphate <=> 2-C-Methyl-D-erythritol 4-phosphate. 2-C-Methyl-D-erythritol 4-phosphate + NADP+ <=> 1-Deoxy-D-xylulose 5-phosphate + NADPH + H+ (R05688, EC 1.1.1.267). Catalysed by 1-deoxy-D-xylulose-5-phosphate reductoisomerase: dxr (CHH_0198).
(3) 2-C-Methyl-D-erythritol 4-phosphate <=> 4-(Cytidine 5'-diphospho)-2-C-methyl-D-erythritol. 2-C-Methyl-D-erythritol 4-phosphate + CTP <=> 4-(Cytidine 5'-diphospho)-2-C-methyl-D-erythritol + Diphosphate (R05633, EC 2.7.7.60). Catalysed by 2-C-methyl-D-erythritol 4-phosphate cytidylyltransferase / 2-C-methyl-D-erythritol 2,4-cyclodiphosphate synthase: ispDF (CHH_1402).
(4) 4-(Cytidine 5'-diphospho)-2-C-methyl-D-erythritol <=> 2-Phospho-4-(cytidine 5'-diphospho)-2-C-methyl-D-erythritol. 4-(Cytidine 5'-diphospho)-2-C-methyl-D-erythritol + ATP <=> 2-Phospho-4-(cytidine 5'-diphospho)-2-C-methyl-D-erythritol + ADP (R05634, EC 2.7.1.148). Catalysed by 4-diphosphocytidyl-2-C-methyl-D-erythritol kinase: ispE (CHH_1084).
(5) 2-Phospho-4-(cytidine 5'-diphospho)-2-C-methyl-D-erythritol <=> 2-C-Methyl-D-erythritol 2,4-cyclodiphosphate. 2-Phospho-4-(cytidine 5'-diphospho)-2-C-methyl-D-erythritol <=> 2-C-Methyl-D-erythritol 2,4-cyclodiphosphate + CMP (R05637, EC 4.6.1.12). Catalysed by 2-C-methyl-D-erythritol 4-phosphate cytidylyltransferase / 2-C-methyl-D-erythritol 2,4-cyclodiphosphate synthase: ispDF.
(6) 2-C-Methyl-D-erythritol 2,4-cyclodiphosphate <=> 1-Hydroxy-2-methyl-2-butenyl 4-diphosphate. 2-C-Methyl-D-erythritol 2,4-cyclodiphosphate + 2 Reduced ferredoxin <=> 1-Hydroxy-2-methyl-2-butenyl 4-diphosphate + H2O + 2 Oxidized ferredoxin (R08689, EC 1.17.7.1). Catalysed by (E)-4-hydroxy-3-methylbut-2-enyl-diphosphate synthase: ispG (CHH_0910). Alternatively: 1-Hydroxy-2-methyl-2-butenyl 4-diphosphate + H2O + Oxidized flavodoxin <=> 2-C-Methyl-D-erythritol 2,4-cyclodiphosphate + Reduced flavodoxin (R10859, EC 1.17.7.3). Catalysed by (E)-4-hydroxy-3-methylbut-2-enyl-diphosphate synthase: ispG.
(7) 1-Hydroxy-2-methyl-2-butenyl 4-diphosphate <=> Isopentenyl diphosphate. 1-Hydroxy-2-methyl-2-butenyl 4-diphosphate + 2 Reduced ferredoxin + 2 H+ <=> Isopentenyl diphosphate + 2 Oxidized ferredoxin + H2O (R05884, EC 1.17.7.4). Catalysed by 4-hydroxy-3-methylbut-2-en-1-yl diphosphate reductase: ispH (CHH_1260).
(8) Isopentenyl diphosphate <=> Dimethylallyl diphosphate. Reaction R01123. No gene is listed for this step.

[Lysine biosynthesis, DAP aminotransferase pathway, aspartate => lysine (module M00527, partly present)]
(1) L-Aspartate <=> 4-Phospho-L-aspartate. Reaction R00480 (lysC), as in step 1 of module M00018.
(2) 4-Phospho-L-aspartate <=> L-Aspartate 4-semialdehyde. Reaction R02291 (asd), as in step 2 of module M00018.
(3) L-Aspartate 4-semialdehyde <=> (2S,4S)-4-Hydroxy-2,3,4,5-tetrahydrodipicolinate. L-Aspartate 4-semialdehyde + Pyruvate <=> (2S,4S)-4-Hydroxy-2,3,4,5-tetrahydrodipicolinate + H2O (R10147, EC 4.3.3.7). Catalysed by 4-hydroxy-tetrahydrodipicolinate synthase: dapA (CHH_0713).
(4) (2S,4S)-4-Hydroxy-2,3,4,5-tetrahydrodipicolinate <=> 2,3,4,5-Tetrahydrodipicolinate. 2,3,4,5-Tetrahydrodipicolinate + NAD+ + H2O <=> (2S,4S)-4-Hydroxy-2,3,4,5-tetrahydrodipicolinate + NADH + H+ (R04198, EC 1.17.1.8). Catalysed by 4-hydroxy-tetrahydrodipicolinate reductase: dapB (CHH_0291). Alternatively: 2,3,4,5-Tetrahydrodipicolinate + NADP+ + H2O <=> (2S,4S)-4-Hydroxy-2,3,4,5-tetrahydrodipicolinate + NADPH + H+ (R04199, EC 1.17.1.8). Catalysed by 4-hydroxy-tetrahydrodipicolinate reductase: dapB.
(5) 2,3,4,5-Tetrahydrodipicolinate <=> LL-2,6-Diaminoheptanedioate. Reaction R07613. No gene is listed for this step.
(6) LL-2,6-Diaminoheptanedioate <=> meso-2,6-Diaminoheptanedioate (R02735, EC 5.1.1.7). Catalysed by diaminopimelate epimerase: dapF (CHH_1744).
(7) meso-2,6-Diaminoheptanedioate <=> L-Lysine. meso-2,6-Diaminoheptanedioate <=> L-Lysine + CO2 (R00451, EC 4.1.1.20). Catalysed by diaminopimelate decarboxylase: lysA (CHH_0264), CHH_1365.

[Ornithine-ammonia cycle (module M00978, partly present)]
(1) Ammonia <=> L-Glutamine. ATP + L-Glutamate + Ammonia <=> ADP + Orthophosphate + L-Glutamine (R00253, EC 6.3.1.2). Catalysed by glutamine synthetase: glnA (CHH_1129).
(2) L-Glutamine <=> Carbamoyl phosphate. 2 ATP + L-Glutamine + HCO3- + H2O <=> 2 ADP + Orthophosphate + L-Glutamate + Carbamoyl phosphate (R00575, EC 6.3.5.5). Catalysed by carbamoyl-phosphate synthase large subunit: carB (CHH_1489); carbamoyl-phosphate synthase small subunit: carA (CHH_1436).
(3) Carbamoyl phosphate <=> L-Citrulline. Carbamoyl phosphate + L-Ornithine <=> Orthophosphate + L-Citrulline (R01398, EC 2.1.3.3). Catalysed by ornithine carbamoyltransferase: argF (CHH_1619).
(4) L-Citrulline <=> N-(L-Arginino)succinate. ATP + L-Citrulline + L-Aspartate <=> AMP + Diphosphate + N-(L-Arginino)succinate (R01954, EC 6.3.4.5). Catalysed by argininosuccinate synthase: argG (CHH_0974).
(5) N-(L-Arginino)succinate <=> L-Arginine. N-(L-Arginino)succinate <=> Fumarate + L-Arginine (R01086, EC 4.3.2.1). Catalysed by argininosuccinate lyase: argH (CHH_1311).
(6) L-Arginine <=> CO2 + Ammonia. Reaction R13308. No gene is listed for this step.

[Glyoxylate cycle (module M00012, partly present)]
(1) Acetyl-CoA + Oxaloacetate <=> Citrate. Citrate + CoA <=> Acetyl-CoA + H2O + Oxaloacetate (R00351, EC 2.3.3.1). Catalysed by citrate synthase: gltA (CHH_0165).
(2) Citrate <=> cis-Aconitate. Citrate <=> cis-Aconitate + H2O (R01325, EC 4.2.1.3). Catalysed by aconitate hydratase 2 / 2-methylisocitrate dehydratase: acnB (CHH_0906).
(3) cis-Aconitate <=> Isocitrate. Isocitrate <=> cis-Aconitate + H2O (R01900, EC 4.2.1.3). Catalysed by aconitate hydratase 2 / 2-methylisocitrate dehydratase: acnB.
(4) Isocitrate <=> Glyoxylate. Reaction R00479. No gene is listed for this step.
(5) Acetyl-CoA + Glyoxylate => (S)-Malate. Reaction R00472 or R00473 then R10612. No gene is listed for this step.
(6) (S)-Malate <=> Oxaloacetate. (S)-Malate + NAD+ <=> Oxaloacetate + NADH + H+ (R00342, EC 1.1.1.37). Catalysed by malate dehydrogenase: mdh (CHH_0922).

[Pantothenate biosynthesis, valine/L-aspartate => pantothenate (module M00119, partly present)]
(1) L-Valine <=> 3-Methyl-2-oxobutanoic acid. Reaction R01214 (ilvE), as in step 5 of module M00019.
(2) 3-Methyl-2-oxobutanoic acid <=> 2-Dehydropantoate. 5,10-Methylenetetrahydrofolate + 3-Methyl-2-oxobutanoic acid + H2O <=> Tetrahydrofolate + 2-Dehydropantoate (R01226, EC 2.1.2.11). Catalysed by 3-methyl-2-oxobutanoate hydroxymethyltransferase: panB (CHH_1216).
(3) 2-Dehydropantoate <=> (R)-Pantoate. Reaction R02472. No gene is listed for this step.
(4) New starting compound: L-Aspartate <=> beta-Alanine. L-Aspartate <=> beta-Alanine + CO2 (R00489, EC 4.1.1.11). Catalysed by aspartate 1-decarboxylase: panD (CHH_0112).
(5) (R)-Pantoate + beta-Alanine <=> Pantothenate. ATP + (R)-Pantoate + beta-Alanine <=> AMP + Diphosphate + Pantothenate (R02473, EC 6.3.2.1). Catalysed by pantoate--beta-alanine ligase: panC (CHH_1379).

[C10-C20 isoprenoid biosynthesis, bacteria (module M00364, partly present)]
(1) Dimethylallyl diphosphate + Isopentenyl diphosphate <=> Geranyl diphosphate. Dimethylallyl diphosphate + Isopentenyl diphosphate <=> Diphosphate + Geranyl diphosphate (R01658, EC 2.5.1.1). Catalysed by farnesyl diphosphate synthase: ispA (CHH_0116).
(2) Geranyl diphosphate + Isopentenyl diphosphate <=> trans,trans-Farnesyl diphosphate. Geranyl diphosphate + Isopentenyl diphosphate <=> Diphosphate + trans,trans-Farnesyl diphosphate (R02003, EC 2.5.1.10). Catalysed by farnesyl diphosphate synthase: ispA.
(3) trans,trans-Farnesyl diphosphate + Isopentenyl diphosphate <=> Geranylgeranyl diphosphate. Reaction R02061. No gene is listed for this step.

[Further reactions]
trans-Anhydromevalonate 5-phosphate <=> Isopentenyl phosphate. trans-Anhydromevalonate 5-phosphate <=> Isopentenyl phosphate + CO2 (R12895, EC 4.1.1.126). Catalysed by flavin prenyltransferase: ubiX (CHH_1651).
2-Phosphoglycolate <=> Glycolate. 2-Phosphoglycolate + H2O <=> Glycolate + Orthophosphate (R01334, EC 3.1.3.18). Catalysed by phosphoglycolate phosphatase: CHH_0920, CHH_1419.
Glycolate + Oxygen <=> Glyoxylate + Hydrogen peroxide (R00475, EC 1.1.3.15). Catalysed by glycolate dehydrogenase FAD-linked subunit: CHH_0870; glycolate dehydrogenase iron-sulfur subunit: CHH_1614.
Hydrogen peroxide <=> Oxygen. 2 Hydrogen peroxide <=> Oxygen + 2 H2O (R00009, EC 1.11.1.6). Catalysed by catalase: katA (CHH_1132).
Glycine <=> L-Serine. 5,10-Methylenetetrahydrofolate + Glycine + H2O <=> Tetrahydrofolate + L-Serine (R00945, EC 2.1.2.1). Catalysed by glycine hydroxymethyltransferase: glyA (CHH_0619).
Demethylmenaquinol <=> Menaquinol. Demethylmenaquinol + S-Adenosyl-L-methionine <=> Menaquinol + S-Adenosyl-L-homocysteine (R09736, EC 2.1.1.163). Catalysed by demethylmenaquinone methyltransferase / 2-methoxy-6-polyprenyl-1,4-benzoquinol methylase: ubiE (CHH_0250).
4-Hydroxybenzoate + all-trans-Polyprenyl diphosphate <=> 4-Hydroxy-3-polyprenylbenzoate. all-trans-Polyprenyl diphosphate + 4-Hydroxybenzoate <=> 4-Hydroxy-3-polyprenylbenzoate + Diphosphate (R05000, EC 2.5.1.39). Catalysed by 4-hydroxybenzoate polyprenyltransferase: ubiA (CHH_0204).
4-Hydroxy-3-polyprenylbenzoate <=> 2-Polyprenylphenol. 2-Polyprenylphenol + CO2 <=> 4-Hydroxy-3-polyprenylbenzoate (R04985, EC 4.1.1.98). Catalysed by 4-hydroxy-3-polyprenylbenzoate decarboxylase: menA (CHH_0523); flavin prenyltransferase: ubiX.
2-Methoxy-6-all-trans-polyprenyl-1,4-benzoquinol <=> 5-Methoxy-2-methyl-3-(all-trans-polyprenyl)benzene-1,4-diol. S-Adenosyl-L-methionine + 2-Methoxy-6-all-trans-polyprenyl-1,4-benzoquinol <=> S-Adenosyl-L-homocysteine + 5-Methoxy-2-methyl-3-(all-trans-polyprenyl)benzene-1,4-diol (R09737, EC 2.1.1.201). Catalysed by demethylmenaquinone methyltransferase / 2-methoxy-6-polyprenyl-1,4-benzoquinol methylase: ubiE.
D-Mannose 6-phosphate <=> D-Mannose 1-phosphate (R01818, EC 5.4.2.8). Catalysed by phosphomannomutase / phosphoglucomutase: CHH_0405.
Anthraniloyl-CoA <=> 2-Methylquinolin-4-ol. Anthraniloyl-CoA + 2 Malonyl-CoA <=> 2-Methylquinolin-4-ol + 3 CO2 + 3 CoA (R12049, EC 2.3.1.-). Catalysed by acyl carrier protein: CHH_1039, CHH_1040, acpP1 (CHH_1373).
Indoleglycerol phosphate <=> Indole. Indoleglycerol phosphate <=> Indole + D-Glyceraldehyde 3-phosphate (R02340, EC 4.2.1.20). Catalysed by tryptophan synthase alpha chain: trpA; tryptophan synthase beta chain: trpB.
L-Methionine <=> S-Adenosyl-L-methionine. Orthophosphate + Diphosphate + S-Adenosyl-L-methionine <=> ATP + L-Methionine + H2O (R00177, EC 2.5.1.6). Catalysed by S-adenosylmethionine synthetase: metK (CHH_1076).
